EMBL GEMs Faecalibacterium prausnitzii A2 165: Pyrimidine metabolism
Organism: Faecalibacterium prausnitzii A2 165
4 reactions and 4 genes.
The model file names no subsystems; reactions are grouped by the subsystem or pathway that their identifiers have in BiGG, VMH, KEGG or MetaCyc, so a group may be only a fragment of its pathway.

reaction | equation | compartment | EC | gene rule | PMID
DCMPDA: DCMP deaminase | DCMP + H+ + H2O ⇌ DUMP + Ammonium | cytosol | 3.5.4.12 | WP_035393303.1 | -
PYNP1: Pyrimidine-nucleoside phosphorylase (cytosine) | Cytosine + Alpha-D-Ribose 1-phosphate → Cytidine + Phosphate | cytosol | 2.4.2.2 | WP_005930991.1 | -
ITCY: ITP:cytidine 5'-phosphotransferase | Cytidine + ITP → CMP + H+ + IDP | cytosol | 2.7.1.48 | WP_005934518.1 | -
URIK3: Uridine kinase (ITP:Uridine) | ITP + Uridine → H+ + IDP + UMP | cytosol | 2.7.1.48 | WP_005933447.1 or WP_005934518.1 | -

Genes: WP_035393303.1, WP_005934518.1, WP_005930991.1, WP_005933447.1